Pathway: Metabolic pathways - Microbacterium paludicola (part 3 of 7)
KEGG pathway mpal01100
Organism: Microbacterium paludicola (Prokaryotes > Bacteria > Actinomycetota > Microbacterium)
The steps and any description are KEGG's general ones. This genome's genes are matched to them by orthology.

Proline degradation, proline => glutamate (module M00970, complete in this genome)
Step 2: (S)-1-Pyrroline-5-carboxylate <=> L-Glutamate 5-semialdehyde. L-Glutamate 5-semialdehyde <=> (S)-1-Pyrroline-5-carboxylate + H2O (R03314). Non-enzymatic.
Step 3: L-Glutamate 5-semialdehyde <=> L-Glutamate. L-Glutamate 5-semialdehyde + NADP+ + H2O <=> L-Glutamate + NADPH + H+ (R13148, EC 1.2.1.88). Catalysed by RHH-type transcriptional regulator, proline utilization regulon repressor / proline dehydrogenase / delta 1-pyrroline-5-carboxylate dehydrogenase: BO218_08520.

GDP-L-Fuc biosynthesis, GDP-Man => GDP-L-Fuc (module M01016, complete in this genome)
Step 1: GDP-mannose <=> GDP-4-dehydro-6-deoxy-D-mannose. GDP-mannose <=> GDP-4-dehydro-6-deoxy-D-mannose + H2O (R00888, EC 4.2.1.47). Catalysed by GDPmannose 4,6-dehydratase: BO218_13840.
Step 2: GDP-4-dehydro-6-deoxy-D-mannose <=> GDP-L-fucose. GDP-L-fucose + NADP+ <=> GDP-4-dehydro-6-deoxy-D-mannose + NADPH + H+ (R05692, EC 1.1.1.271). Catalysed by GDP-L-fucose synthase: BO218_13835.

beta-Oxidation (module M00087, partly present)
Step 1: Palmitoyl-CoA <=> trans-Hexadec-2-enoyl-CoA. Palmitoyl-CoA + FAD <=> trans-Hexadec-2-enoyl-CoA + FADH2 (R01279, EC 1.3.3.6). Catalysed by acyl-CoA oxidase: BO218_09670.
Step 2: trans-Hexadec-2-enoyl-CoA <=> (S)-3-Hydroxyhexadecanoyl-CoA. (S)-3-Hydroxyhexadecanoyl-CoA <=> trans-Hexadec-2-enoyl-CoA + H2O (R04738, EC 4.2.1.17). Catalysed by enoyl-CoA hydratase: BO218_08595.
Step 3: (S)-3-Hydroxyhexadecanoyl-CoA <=> 3-Oxopalmitoyl-CoA. Reaction R04737. No gene is listed for this step.
Step 4: 3-Oxopalmitoyl-CoA <=> Tetradecanoyl-CoA + Acetyl-CoA. Tetradecanoyl-CoA + Acetyl-CoA <=> CoA + 3-Oxopalmitoyl-CoA (R03991, EC 2.3.1.16). Catalysed by acetyl-CoA acyltransferase: BO218_04540.
Step 5: Tetradecanoyl-CoA <=> trans-Tetradec-2-enoyl-CoA. Tetradecanoyl-CoA + FAD <=> trans-Tetradec-2-enoyl-CoA + FADH2 (R03990, EC 1.3.3.6). Catalysed by acyl-CoA oxidase: BO218_09670.
Step 6: trans-Tetradec-2-enoyl-CoA <=> (S)-3-Hydroxytetradecanoyl-CoA. (S)-3-Hydroxytetradecanoyl-CoA <=> trans-Tetradec-2-enoyl-CoA + H2O (R04740, EC 4.2.1.17). Catalysed by enoyl-CoA hydratase: BO218_08595.
Step 7: (S)-3-Hydroxytetradecanoyl-CoA <=> 3-Oxotetradecanoyl-CoA. Reaction R04739. No gene is listed for this step.
Step 8: 3-Oxotetradecanoyl-CoA <=> Lauroyl-CoA + Acetyl-CoA. Lauroyl-CoA + Acetyl-CoA <=> CoA + 3-Oxotetradecanoyl-CoA (R03858, EC 2.3.1.16). Catalysed by acetyl-CoA acyltransferase: BO218_04540.
Step 9: Lauroyl-CoA <=> 2-trans-Dodecenoyl-CoA. Lauroyl-CoA + FAD <=> 2-trans-Dodecenoyl-CoA + FADH2 (R03857, EC 1.3.3.6). Catalysed by acyl-CoA oxidase: BO218_09670.
Step 10: 2-trans-Dodecenoyl-CoA <=> (S)-3-Hydroxydodecanoyl-CoA. (S)-3-Hydroxydodecanoyl-CoA <=> 2-trans-Dodecenoyl-CoA + H2O (R04170, EC 4.2.1.17). Catalysed by enoyl-CoA hydratase: BO218_08595.
Step 11: (S)-3-Hydroxydodecanoyl-CoA <=> 3-Oxododecanoyl-CoA. Reaction R04741. No gene is listed for this step.
Step 12: 3-Oxododecanoyl-CoA <=> Decanoyl-CoA + Acetyl-CoA. Decanoyl-CoA + Acetyl-CoA <=> CoA + 3-Oxododecanoyl-CoA (R04742, EC 2.3.1.16). Catalysed by acetyl-CoA acyltransferase: BO218_04540.
Step 13: Decanoyl-CoA <=> trans-Dec-2-enoyl-CoA. Decanoyl-CoA + FAD <=> trans-Dec-2-enoyl-CoA + FADH2 (R04754, EC 1.3.3.6). Catalysed by acyl-CoA oxidase: BO218_09670.
Step 14: trans-Dec-2-enoyl-CoA <=> (S)-Hydroxydecanoyl-CoA. (S)-Hydroxydecanoyl-CoA <=> trans-Dec-2-enoyl-CoA + H2O (R04744, EC 4.2.1.17). Catalysed by enoyl-CoA hydratase: BO218_08595.
Step 15: (S)-Hydroxydecanoyl-CoA <=> 3-Oxodecanoyl-CoA. Reaction R04743. No gene is listed for this step.
Step 16: 3-Oxodecanoyl-CoA <=> Octanoyl-CoA + Acetyl-CoA. Octanoyl-CoA + Acetyl-CoA <=> CoA + 3-Oxodecanoyl-CoA (R03778, EC 2.3.1.16). Catalysed by acetyl-CoA acyltransferase: BO218_04540.
Step 17: Octanoyl-CoA <=> trans-Oct-2-enoyl-CoA. Octanoyl-CoA + FAD <=> trans-Oct-2-enoyl-CoA + FADH2 (R03777, EC 1.3.3.6). Catalysed by acyl-CoA oxidase: BO218_09670.
Step 18: trans-Oct-2-enoyl-CoA <=> (S)-3-Hydroxyoctanoyl-CoA. (S)-3-Hydroxyoctanoyl-CoA <=> trans-Oct-2-enoyl-CoA + H2O (R04746, EC 4.2.1.17). Catalysed by enoyl-CoA hydratase: BO218_08595.
Step 19: (S)-3-Hydroxyoctanoyl-CoA <=> 3-Oxooctanoyl-CoA. Reaction R04745. No gene is listed for this step.
Step 20: 3-Oxooctanoyl-CoA <=> Hexanoyl-CoA + Acetyl-CoA. Hexanoyl-CoA + Acetyl-CoA <=> CoA + 3-Oxooctanoyl-CoA (R04747, EC 2.3.1.16). Catalysed by acetyl-CoA acyltransferase: BO218_04540.
Step 21: Hexanoyl-CoA <=> trans-Hex-2-enoyl-CoA. Hexanoyl-CoA + FAD <=> trans-Hex-2-enoyl-CoA + FADH2 (R04751, EC 1.3.3.6). Catalysed by acyl-CoA oxidase: BO218_09670.
Step 22: trans-Hex-2-enoyl-CoA <=> (S)-Hydroxyhexanoyl-CoA. (S)-Hydroxyhexanoyl-CoA <=> trans-Hex-2-enoyl-CoA + H2O (R04749, EC 4.2.1.17). Catalysed by enoyl-CoA hydratase: BO218_08595.
Step 23: (S)-Hydroxyhexanoyl-CoA <=> 3-Oxohexanoyl-CoA. Reaction R04748. No gene is listed for this step.
Step 24: 3-Oxohexanoyl-CoA <=> Butanoyl-CoA + Acetyl-CoA. Acetyl-CoA + Butanoyl-CoA <=> CoA + 3-Oxohexanoyl-CoA (R01177, EC 2.3.1.16, 2.3.1.9). Catalysed by acetyl-CoA C-acetyltransferase: BO218_03960; acetyl-CoA acyltransferase: BO218_04540.
Step 25: Butanoyl-CoA <=> Crotonoyl-CoA. Butanoyl-CoA + FAD <=> FADH2 + Crotonoyl-CoA (R01175, EC 1.3.3.6). Catalysed by acyl-CoA oxidase: BO218_09670.
Step 26: Crotonoyl-CoA <=> (S)-3-Hydroxybutanoyl-CoA. (S)-3-Hydroxybutanoyl-CoA <=> Crotonoyl-CoA + H2O (R03026, EC 4.2.1.17). Catalysed by enoyl-CoA hydratase: BO218_08595.
Step 27: (S)-3-Hydroxybutanoyl-CoA <=> Acetoacetyl-CoA. Reaction R01975. No gene is listed for this step.
Step 28: Acetoacetyl-CoA <=> Acetyl-CoA. Reaction R00238 (BO218_03960, BO218_04540), as in step 1 of module M00095.

Tetrahydrofolate biosynthesis, GTP => THF (module M00126, partly present)
Step 1: GTP <=> Formamidopyrimidine nucleoside triphosphate. GTP + H2O <=> Formamidopyrimidine nucleoside triphosphate (R00428, EC 3.5.4.16). Catalysed by GTP cyclohydrolase IA: BO218_09410.
Step 2: Formamidopyrimidine nucleoside triphosphate <=> 2,5-Diaminopyrimidine nucleoside triphosphate. Formamidopyrimidine nucleoside triphosphate + H2O <=> 2,5-Diaminopyrimidine nucleoside triphosphate + Formate (R05046, EC 3.5.4.16). Catalysed by GTP cyclohydrolase IA: BO218_09410.
Step 3: 2,5-Diaminopyrimidine nucleoside triphosphate <=> 2,5-Diamino-6-(5'-triphosphoryl-3',4'-trihydroxy-2'-oxopentyl)-amino-4-oxopyrimidine (R05048, EC 3.5.4.16). Catalysed by GTP cyclohydrolase IA: BO218_09410.
Step 4: 2,5-Diamino-6-(5'-triphosphoryl-3',4'-trihydroxy-2'-oxopentyl)-amino-4-oxopyrimidine <=> 7,8-Dihydroneopterin 3'-triphosphate. 7,8-Dihydroneopterin 3'-triphosphate + H2O <=> 2,5-Diamino-6-(5'-triphosphoryl-3',4'-trihydroxy-2'-oxopentyl)-amino-4-oxopyrimidine (R04639, EC 3.5.4.16). Catalysed by GTP cyclohydrolase IA: BO218_09410.
Step 5: 7,8-Dihydroneopterin 3'-triphosphate <=> Dihydroneopterin phosphate. Reaction R04638. No gene is listed for this step.
Step 6: Dihydroneopterin phosphate <=> 7,8-Dihydroneopterin. Reaction R04621. No gene is listed for this step.
- Alternative to steps 5-6: 7,8-Dihydroneopterin 3'-triphosphate <=> 7,8-Dihydroneopterin. 7,8-Dihydroneopterin 3'-triphosphate + 3 H2O <=> 7,8-Dihydroneopterin + 3 Orthophosphate (R04620, EC 3.1.3.1). Catalysed by alkaline phosphatase: BO218_14335.
Step 7: 7,8-Dihydroneopterin <=> 6-(Hydroxymethyl)-7,8-dihydropterin. 7,8-Dihydroneopterin <=> Glycolaldehyde + 6-(Hydroxymethyl)-7,8-dihydropterin (R03504, EC 4.1.2.25). Catalysed by 7,8-dihydroneopterin aldolase/epimerase/oxygenase: BO218_09400.
Step 8: 6-(Hydroxymethyl)-7,8-dihydropterin <=> 6-Hydroxymethyl-7,8-dihydropterin diphosphate. ATP + 6-(Hydroxymethyl)-7,8-dihydropterin <=> AMP + 6-Hydroxymethyl-7,8-dihydropterin diphosphate (R03503, EC 2.7.6.3). Catalysed by 2-amino-4-hydroxy-6-hydroxymethyldihydropteridine diphosphokinase: BO218_09395.
Step 9: From the product of step 7: 6-(Hydroxymethyl)-7,8-dihydropterin <=> Dihydropteroate. 6-(Hydroxymethyl)-7,8-dihydropterin + 4-Aminobenzoate <=> Dihydropteroate + H2O (R03066, EC 2.5.1.15). Catalysed by dihydropteroate synthase: BO218_09405.
Step 10: From the product of step 8: 6-Hydroxymethyl-7,8-dihydropterin diphosphate <=> Dihydropteroate. 6-Hydroxymethyl-7,8-dihydropterin diphosphate + 4-Aminobenzoate <=> Diphosphate + Dihydropteroate (R03067, EC 2.5.1.15). Catalysed by dihydropteroate synthase: BO218_09405.
Step 11: Dihydropteroate <=> Dihydrofolate. ATP + Dihydropteroate + L-Glutamate <=> ADP + Orthophosphate + Dihydrofolate (R02237, EC 6.3.2.12, 6.3.2.17). Catalysed by dihydrofolate synthase / folylpolyglutamate synthase: BO218_03065.
Step 12: Dihydrofolate <=> Tetrahydrofolate. Reaction R00936 or R00939. No gene is listed for this step.

Heme biosynthesis, plants and bacteria, glutamate => heme (module M00121, partly present)
Step 1: L-Glutamate <=> L-Glutamyl-tRNA(Glu). tRNA(Glu) + L-Glutamate + ATP <=> L-Glutamyl-tRNA(Glu) + Diphosphate + AMP (R05578, EC 6.1.1.17). Catalysed by glutamyl-tRNA synthetase: BO218_03860.
Step 2: L-Glutamyl-tRNA(Glu) <=> (S)-4-Amino-5-oxopentanoate. Reaction R04109 (BO218_01665), as in step 1 of module M00846.
Step 3: (S)-4-Amino-5-oxopentanoate <=> 5-Aminolevulinate. Reaction R02272 (BO218_01705), as in step 2 of module M00846.
Step 4: 5-Aminolevulinate <=> Porphobilinogen. Reaction R00036 (BO218_01700), as in step 3 of module M00846.
Step 5: Porphobilinogen <=> Hydroxymethylbilane. Reaction R00084 (BO218_01690), as in step 4 of module M00846.
Step 6: Hydroxymethylbilane <=> Uroporphyrinogen III. Reaction R03165 (BO218_01695, BO218_08850, BO218_09290), as in step 5 of module M00846.
Step 7: Uroporphyrinogen III <=> Coproporphyrinogen III. Uroporphyrinogen III <=> Coproporphyrinogen III + 4 CO2 (R03197, EC 4.1.1.37). Catalysed by uroporphyrinogen decarboxylase: BO218_01670.
Step 8: Coproporphyrinogen III <=> Protoporphyrinogen IX. Reaction R03220 or R06895. No gene is listed for this step.
Step 9: Protoporphyrinogen IX <=> Protoporphyrin. Protoporphyrinogen IX + 3 Oxygen <=> Protoporphyrin + 3 Hydrogen peroxide (R03222, EC 1.3.3.4). Catalysed by protoporphyrinogen/coproporphyrinogen III oxidase: BO218_01675, BO218_08870.
Step 10: Protoporphyrin <=> Heme. Protoporphyrin + Fe2+ <=> Heme + 2 H+ (R00310, EC 4.98.1.1). Catalysed by protoporphyrin/coproporphyrin ferrochelatase: BO218_01685.

Reductive citrate cycle (Arnon-Buchanan cycle) (module M00173, partly present)
Step 1: Acetyl-CoA <=> Pyruvate. Reaction R01196 or R10866. No gene is listed for this step.
Step 2: Pyruvate <=> Phosphoenolpyruvate. Reaction R00199 or R00206. No gene is listed for this step.
Step 3: Phosphoenolpyruvate <=> Oxaloacetate. Orthophosphate + Oxaloacetate <=> H2O + Phosphoenolpyruvate + CO2 (R00345, EC 4.1.1.31). Catalysed by phosphoenolpyruvate carboxylase: BO218_01900.
- Alternative to steps 2-3: Pyruvate <=> Oxaloacetate. ATP + Pyruvate + HCO3- <=> ADP + Orthophosphate + Oxaloacetate (R00344, EC 6.4.1.1). Catalysed by pyruvate carboxylase: BO218_05385.
Step 4: Oxaloacetate <=> (S)-Malate. Reaction R00342 (BO218_09540), as in step 10 of module M00009.
Step 5: (S)-Malate <=> Fumarate. Reaction R01082 (aspA), as in step 9 of module M00009.
Step 6: Fumarate <=> Succinate. Reaction R02164 (BO218_14760, BO218_14755, BO218_14770, BO218_14765), as in step 8 of module M00009.
Step 7: Succinate <=> Succinyl-CoA. Reaction R00405 (BO218_14390, BO218_14385), as in step 7 of module M00009.
Step 8: Succinyl-CoA <=> 2-Oxoglutarate. Reaction R01197. No gene is listed for this step.
Step 9: 2-Oxoglutarate <=> Isocitrate. Reaction R00267 (BO218_14510), as in step 3 of module M00009.
Step 10: Isocitrate <=> cis-Aconitate. Reaction R01900 (acnA), as in step 2 of module M00009.
Step 11: cis-Aconitate <=> Citrate. Reaction R01325 (acnA), as in step 2 of module M00009.
Step 12: Citrate <=> (3S)-Citryl-CoA. Reaction R01322. No gene is listed for this step.
Step 13: (3S)-Citryl-CoA <=> Oxaloacetate + Acetyl-CoA. Reaction R00354. No gene is listed for this step.

Riboflavin biosynthesis, plants and bacteria, GTP => riboflavin/FMN/FAD (module M00125, partly present)
Step 1: GTP <=> 2,5-Diamino-6-(5-phospho-D-ribosylamino)pyrimidin-4(3H)-one. GTP + 4 H2O <=> Formate + 2,5-Diamino-6-(5-phospho-D-ribosylamino)pyrimidin-4(3H)-one + 2 Orthophosphate (R00425, EC 3.5.4.25). Catalysed by 3,4-dihydroxy 2-butanone 4-phosphate synthase / GTP cyclohydrolase II: BO218_14705.
Step 2: 2,5-Diamino-6-(5-phospho-D-ribosylamino)pyrimidin-4(3H)-one <=> 5-Amino-6-(5'-phosphoribosylamino)uracil. 2,5-Diamino-6-(5-phospho-D-ribosylamino)pyrimidin-4(3H)-one + H2O <=> 5-Amino-6-(5'-phosphoribosylamino)uracil + Ammonia (R03459, EC 3.5.4.26). Catalysed by diaminohydroxyphosphoribosylaminopyrimidine deaminase / 5-amino-6-(5-phosphoribosylamino)uracil reductase: BO218_14715.
Step 3: 5-Amino-6-(5'-phosphoribosylamino)uracil <=> 5-Amino-6-(5'-phospho-D-ribitylamino)uracil. 5-Amino-6-(5'-phospho-D-ribitylamino)uracil + NADP+ <=> 5-Amino-6-(5'-phosphoribosylamino)uracil + NADPH + H+ (R03458, EC 1.1.1.193). Catalysed by diaminohydroxyphosphoribosylaminopyrimidine deaminase / 5-amino-6-(5-phosphoribosylamino)uracil reductase: BO218_14715.
Step 4: 5-Amino-6-(5'-phospho-D-ribitylamino)uracil <=> 5-Amino-6-(1-D-ribitylamino)uracil. Reaction R07280. No gene is listed for this step.
Step 5: New starting compound: D-Ribulose 5-phosphate <=> L-3,4-Dihydroxybutan-2-one 4-phosphate. D-Ribulose 5-phosphate <=> L-3,4-Dihydroxybutan-2-one 4-phosphate + Formate (R07281, EC 4.1.99.12). Catalysed by 3,4-dihydroxy 2-butanone 4-phosphate synthase / GTP cyclohydrolase II: BO218_14705.
Step 6: 5-Amino-6-(1-D-ribitylamino)uracil + L-3,4-Dihydroxybutan-2-one 4-phosphate <=> 6,7-Dimethyl-8-(D-ribityl)lumazine. 5-Amino-6-(1-D-ribitylamino)uracil + L-3,4-Dihydroxybutan-2-one 4-phosphate <=> 6,7-Dimethyl-8-(D-ribityl)lumazine + 2 H2O + Orthophosphate (R04457, EC 2.5.1.78). Catalysed by 6,7-dimethyl-8-ribityllumazine synthase: BO218_14700.
Step 7: 6,7-Dimethyl-8-(D-ribityl)lumazine <=> Riboflavin. 2 6,7-Dimethyl-8-(D-ribityl)lumazine <=> Riboflavin + 5-Amino-6-(1-D-ribitylamino)uracil (R00066, EC 2.5.1.9). Catalysed by riboflavin synthase: BO218_14710.
Step 8: Riboflavin <=> FMN. ATP + Riboflavin <=> ADP + FMN (R00549, EC 2.7.1.26). Catalysed by riboflavin kinase / FMN adenylyltransferase: BO218_15945.
Step 9: FMN <=> FAD. ATP + FMN <=> Diphosphate + FAD (R00161, EC 2.7.7.2). Catalysed by riboflavin kinase / FMN adenylyltransferase: BO218_15945.

Heme biosynthesis, bacteria, glutamyl-tRNA => coproporphyrin III => heme (module M00926, partly present)
Step 1: L-Glutamyl-tRNA(Glu) <=> (S)-4-Amino-5-oxopentanoate. Reaction R04109 (BO218_01665), as in step 1 of module M00846.
Step 2: (S)-4-Amino-5-oxopentanoate <=> 5-Aminolevulinate. Reaction R02272 (BO218_01705), as in step 2 of module M00846.
Step 3: 5-Aminolevulinate <=> Porphobilinogen. Reaction R00036 (BO218_01700), as in step 3 of module M00846.
Step 4: Porphobilinogen <=> Hydroxymethylbilane. Reaction R00084 (BO218_01690), as in step 4 of module M00846.
Step 5: Hydroxymethylbilane <=> Uroporphyrinogen III. Reaction R03165 (BO218_01695, BO218_08850, BO218_09290), as in step 5 of module M00846.
Step 6: Uroporphyrinogen III <=> Coproporphyrinogen III. Reaction R03197 (BO218_01670), as in step 7 of module M00121.
Step 7: Coproporphyrinogen III <=> Coproporphyrin III. Coproporphyrinogen III + 3 Oxygen <=> Coproporphyrin III + 3 Hydrogen peroxide (R04178, EC 1.3.3.15). Catalysed by protoporphyrinogen/coproporphyrinogen III oxidase: BO218_01675, BO218_08870.
Step 8: Coproporphyrin III <=> Fe-coproporphyrin III. Fe-coproporphyrin III + 2 H+ <=> Coproporphyrin III + Fe2+ (R11329, EC 4.99.1.9). Catalysed by protoporphyrin/coproporphyrin ferrochelatase: BO218_01685.
Step 9: Fe-coproporphyrin III <=> Heme. Reaction R11522. No gene is listed for this step.

Menaquinone biosynthesis, chorismate (+ polyprenyl-PP) => menaquinol (module M00116, partly present)
Step 1: Chorismate <=> Isochorismate (R01717, EC 5.4.4.2). Catalysed by menaquinone-specific isochorismate synthase: BO218_07080.
Step 2: Isochorismate <=> 2-Succinyl-5-enolpyruvyl-6-hydroxy-3-cyclohexene-1-carboxylate. Isochorismate + 2-Oxoglutarate <=> 2-Succinyl-5-enolpyruvyl-6-hydroxy-3-cyclohexene-1-carboxylate + CO2 (R08165, EC 2.2.1.9). Catalysed by 2-succinyl-5-enolpyruvyl-6-hydroxy-3-cyclohexene-1-carboxylate synthase: BO218_07085.
Step 3: 2-Succinyl-5-enolpyruvyl-6-hydroxy-3-cyclohexene-1-carboxylate <=> (1R,6R)-6-Hydroxy-2-succinylcyclohexa-2,4-diene-1-carboxylate. Reaction R08166. No gene is listed for this step.
Step 4: (1R,6R)-6-Hydroxy-2-succinylcyclohexa-2,4-diene-1-carboxylate <=> 2-Succinylbenzoate. 2-Succinylbenzoate + H2O <=> (1R,6R)-6-Hydroxy-2-succinylcyclohexa-2,4-diene-1-carboxylate (R04031, EC 4.2.1.113). Catalysed by o-succinylbenzoate synthase: BO218_07115.
Step 5: 2-Succinylbenzoate <=> 2-Succinylbenzoyl-CoA. ATP + 2-Succinylbenzoate + CoA <=> AMP + Diphosphate + 2-Succinylbenzoyl-CoA (R04030, EC 6.2.1.26). Catalysed by o-succinylbenzoate---CoA ligase: BO218_07105.
Step 6: 2-Succinylbenzoyl-CoA <=> 1,4-Dihydroxy-2-naphthoyl-CoA. 2-Succinylbenzoyl-CoA <=> 1,4-Dihydroxy-2-naphthoyl-CoA + H2O (R07263, EC 4.1.3.36). Catalysed by naphthoate synthase: BO218_07110.
Step 7: 1,4-Dihydroxy-2-naphthoyl-CoA <=> 1,4-Dihydroxy-2-naphthoate. Reaction R07262. No gene is listed for this step.
Step 8: 1,4-Dihydroxy-2-naphthoate + all-trans-Polyprenyl diphosphate <=> Demethylmenaquinol. all-trans-Polyprenyl diphosphate + 1,4-Dihydroxy-2-naphthoate <=> Demethylmenaquinol + Diphosphate + CO2 (R10757, EC 2.5.1.74). Catalysed by 1,4-dihydroxy-2-naphthoate polyprenyltransferase: BO218_07100.
Step 9: Demethylmenaquinol <=> Menaquinol. Demethylmenaquinol + S-Adenosyl-L-methionine <=> Menaquinol + S-Adenosyl-L-homocysteine (R09736, EC 2.1.1.163). Catalysed by demethylmenaquinone methyltransferase / 2-methoxy-6-polyprenyl-1,4-benzoquinol methylase: BO218_07070.

Shikimate pathway, phosphoenolpyruvate + erythrose-4P => chorismate (module M00022, partly present)
Step 1: Phosphoenolpyruvate + D-Erythrose 4-phosphate <=> 2-Dehydro-3-deoxy-D-arabino-heptonate 7-phosphate. Phosphoenolpyruvate + D-Erythrose 4-phosphate + H2O <=> 2-Dehydro-3-deoxy-D-arabino-heptonate 7-phosphate + Orthophosphate (R01826, EC 2.5.1.54). Catalysed by 3-deoxy-7-phosphoheptulonate synthase: BO218_05355.
Step 2: 2-Dehydro-3-deoxy-D-arabino-heptonate 7-phosphate <=> 3-Dehydroquinate. 2-Dehydro-3-deoxy-D-arabino-heptonate 7-phosphate <=> 3-Dehydroquinate + Orthophosphate (R03083, EC 4.2.3.4). Catalysed by 3-dehydroquinate synthase: BO218_04320.
Step 3: 3-Dehydroquinate <=> 3-Dehydroshikimate. 3-Dehydroquinate <=> 3-Dehydroshikimate + H2O (R03084, EC 4.2.1.10). Catalysed by 3-dehydroquinate dehydratase II: BO218_04315.
Step 4: 3-Dehydroshikimate <=> Shikimate. Reaction R02413. No gene is listed for this step.
Step 5: Shikimate <=> Shikimate 3-phosphate. ATP + Shikimate <=> ADP + Shikimate 3-phosphate (R02412, EC 2.7.1.71). Catalysed by shikimate kinase: BO218_04325.
Step 6: Shikimate 3-phosphate <=> 5-O-(1-Carboxyvinyl)-3-phosphoshikimate. Phosphoenolpyruvate + Shikimate 3-phosphate <=> Orthophosphate + 5-O-(1-Carboxyvinyl)-3-phosphoshikimate (R03460, EC 2.5.1.19). Catalysed by 3-phosphoshikimate 1-carboxyvinyltransferase: BO218_15245.
Step 7: 5-O-(1-Carboxyvinyl)-3-phosphoshikimate <=> Chorismate. 5-O-(1-Carboxyvinyl)-3-phosphoshikimate <=> Chorismate + Orthophosphate (R01714, EC 4.2.3.5). Catalysed by chorismate synthase: BO218_04330.

De novo pyrimidine biosynthesis, glutamine (+ PRPP) => UMP (module M00051, partly present)
Step 1: L-Glutamine <=> Carbamoyl phosphate. 2 ATP + L-Glutamine + HCO3- + H2O <=> 2 ADP + Orthophosphate + L-Glutamate + Carbamoyl phosphate (R00575, EC 6.3.5.5). Catalysed by carbamoyl-phosphate synthase large subunit: BO218_02495; carbamoyl-phosphate synthase small subunit: BO218_02490.
Step 2: Carbamoyl phosphate <=> N-Carbamoyl-L-aspartate. Carbamoyl phosphate + L-Aspartate <=> Orthophosphate + N-Carbamoyl-L-aspartate (R01397, EC 2.1.3.2). Catalysed by aspartate carbamoyltransferase catalytic subunit: BO218_02475.
Step 3: N-Carbamoyl-L-aspartate <=> (S)-Dihydroorotate. (S)-Dihydroorotate + H2O <=> N-Carbamoyl-L-aspartate (R01993, EC 3.5.2.3). Catalysed by dihydroorotase: BO218_02480.
Step 4: (S)-Dihydroorotate <=> Orotate. (S)-Dihydroorotate + Quinone <=> Orotate + Hydroquinone (R01868, EC 1.3.5.2). Catalysed by dihydroorotate dehydrogenase: BO218_05200.
Step 5: Orotate + 5-Phospho-alpha-D-ribose 1-diphosphate <=> Orotidine 5'-phosphate. Orotidine 5'-phosphate + Diphosphate <=> Orotate + 5-Phospho-alpha-D-ribose 1-diphosphate (R01870, EC 2.4.2.10). Catalysed by orotate phosphoribosyltransferase: BO218_09010.
Step 6: Orotidine 5'-phosphate <=> UMP. Orotidine 5'-phosphate <=> UMP + CO2 (R00965, EC 4.1.1.23). Catalysed by orotidine-5'-phosphate decarboxylase: BO218_02500.

Trehalose biosynthesis, D-glucose-1P => trehalose (module M00565, partly present)
Step 1: D-Glucose 1-phosphate <=> ADP-glucose. Reaction R00948 (BO218_04875), as in step 3 of module M00854.
Step 2: ADP-glucose <=> Amylose. Reaction R02421. No gene is listed for this step.
Step 3: Amylose <=> Starch. Reaction R02110 (BO218_03420), as in step 5 of module M00854.
Step 4: Starch <=> Maltodextrin. Starch + n H2O <=> (n+1) Maltodextrin (R11261, EC 3.2.1.68). Catalysed by isoamylase: BO218_12795.
Step 5: Maltodextrin <=> 1-alpha-D-[(1->4)-alpha-D-Glucosyl](n-1)-alpha-D-glucopyranoside (R01824, EC 5.4.99.15). Catalysed by (1->4)-alpha-D-glucan 1-alpha-D-glucosylmutase: BO218_12800.
Step 6: 1-alpha-D-[(1->4)-alpha-D-Glucosyl](n-1)-alpha-D-glucopyranoside <=> alpha,alpha-Trehalose. 1-alpha-D-[(1->4)-alpha-D-Glucosyl](n-1)-alpha-D-glucopyranoside + H2O <=> alpha,alpha-Trehalose + Maltodextrin (R11256, EC 3.2.1.141). Catalysed by maltooligosyltrehalose trehalohydrolase: BO218_12805.

Tryptophan biosynthesis, chorismate => tryptophan (module M00023, partly present)
Step 1: Chorismate <=> Anthranilate. Reaction R00985 or R00986. No gene is listed for this step.
Step 2: Anthranilate <=> N-(5-Phospho-D-ribosyl)anthranilate. N-(5-Phospho-D-ribosyl)anthranilate + Diphosphate <=> Anthranilate + 5-Phospho-alpha-D-ribose 1-diphosphate (R01073, EC 2.4.2.18). Catalysed by anthranilate phosphoribosyltransferase: BO218_05140.
Step 3: N-(5-Phospho-D-ribosyl)anthranilate <=> 1-(2-Carboxyphenylamino)-1-deoxy-D-ribulose 5-phosphate (R03509, EC 5.3.1.24). Catalysed by phosphoribosyl isomerase A: BO218_05840.
Step 4: 1-(2-Carboxyphenylamino)-1-deoxy-D-ribulose 5-phosphate <=> Indoleglycerol phosphate. 1-(2-Carboxyphenylamino)-1-deoxy-D-ribulose 5-phosphate <=> Indoleglycerol phosphate + CO2 + H2O (R03508, EC 4.1.1.48). Catalysed by indole-3-glycerol phosphate synthase: BO218_02570.
Step 5: Indoleglycerol phosphate <=> L-Tryptophan. L-Serine + Indoleglycerol phosphate <=> L-Tryptophan + D-Glyceraldehyde 3-phosphate + H2O (R02722, EC 4.2.1.20). Catalysed by tryptophan synthase alpha chain: BO218_02580; tryptophan synthase beta chain: BO218_02575.

Purine degradation, xanthine => urea (module M00546, partly present)
Step 1: Xanthine <=> Urate. Reaction R02103 or R02107. No gene is listed for this step.
Step 2: Urate <=> 5-Hydroxyisourate. Urate + NADH + H+ + Oxygen <=> 5-Hydroxyisourate + NAD+ + H2O (R09514, EC 1.14.13.113). Catalysed by FAD-dependent urate hydroxylase: BO218_10190.
Step 3: 5-Hydroxyisourate <=> 5-Hydroxy-2-oxo-4-ureido-2,5-dihydro-1H-imidazole-5-carboxylate. 5-Hydroxyisourate + H2O <=> 5-Hydroxy-2-oxo-4-ureido-2,5-dihydro-1H-imidazole-5-carboxylate (R06601, EC 3.5.2.17). Catalysed by 5-hydroxyisourate hydrolase: BO218_10170.
Step 4: 5-Hydroxy-2-oxo-4-ureido-2,5-dihydro-1H-imidazole-5-carboxylate <=> (S)-Allantoin. 5-Hydroxy-2-oxo-4-ureido-2,5-dihydro-1H-imidazole-5-carboxylate <=> (S)-Allantoin + CO2 (R06604, EC 4.1.1.97). Catalysed by 2-oxo-4-hydroxy-4-carboxy-5-ureidoimidazoline decarboxylase: BO218_10165.
Step 5: (S)-Allantoin <=> Allantoate. (S)-Allantoin + H2O <=> Allantoate (R02425, EC 3.5.2.5). Catalysed by allantoinase: BO218_10140.
Step 6: Allantoate <=> Urea. Reaction R02422. No gene is listed for this step.

Fatty acid biosynthesis, initiation (module M00082, partly present)
Step 1: Acetyl-CoA <=> Malonyl-CoA. ATP + Acetyl-CoA + HCO3- <=> ADP + Orthophosphate + Malonyl-CoA (R00742, EC 6.4.1.2). Catalysed by acetyl-CoA/propionyl-CoA/long-chain acyl-CoA carboxylase, biotin carboxylase, biotin carboxyl carrier protein: BO218_14890.
Step 2: Malonyl-CoA <=> Malonyl-[acyl-carrier protein]. Malonyl-CoA + Acyl-carrier protein <=> CoA + Malonyl-[acyl-carrier protein] (R01626, EC 2.3.1.39). Catalysed by [acyl-carrier-protein] S-malonyltransferase: BO218_04760.
Step 3: From the substrate of step 1: Acetyl-CoA <=> Acetyl-[acyl-carrier protein]. Reaction R01624. No gene is listed for this step.
Step 4: Acetyl-[acyl-carrier protein] + Malonyl-[acyl-carrier protein] <=> Acetoacetyl-[acp]. Acetyl-[acyl-carrier protein] + Malonyl-[acyl-carrier protein] <=> Acetoacetyl-[acp] + CO2 + Acyl-carrier protein (R04355, EC 2.3.1.179). Catalysed by 3-oxoacyl-[acyl-carrier-protein] synthase II: BO218_04775, BO218_05575.
- Alternative to steps 3-4: Acetyl-CoA + Malonyl-[acyl-carrier protein] <=> Acetoacetyl-[acp]. Acetyl-CoA + Malonyl-[acyl-carrier protein] <=> Acetoacetyl-[acp] + CoA + CO2 (R10707, EC 2.3.1.180). Catalysed by 3-oxoacyl-[acyl-carrier-protein] synthase III: BO218_04765.

Semi-phosphorylative Entner-Doudoroff pathway, gluconate => glycerate-3P (module M00308, partly present)
Step 1: D-Gluconic acid <=> 2-Dehydro-3-deoxy-D-gluconate. Reaction R01538. No gene is listed for this step.
Step 2: 2-Dehydro-3-deoxy-D-gluconate <=> 2-Dehydro-3-deoxy-6-phospho-D-gluconate. ATP + 2-Dehydro-3-deoxy-D-gluconate <=> ADP + 2-Dehydro-3-deoxy-6-phospho-D-gluconate (R01541, EC 2.7.1.45). Catalysed by 2-dehydro-3-deoxygluconokinase: BO218_07925, BO218_09570, BO218_14665.
Step 3: 2-Dehydro-3-deoxy-6-phospho-D-gluconate <=> D-Glyceraldehyde 3-phosphate + Pyruvate (R05605, EC 4.1.2.14). Catalysed by 2-dehydro-3-deoxyphosphogluconate aldolase / (4S)-4-hydroxy-2-oxoglutarate aldolase: BO218_01840, BO218_07920, BO218_09565, BO218_11550, BO218_14660.
Step 4: D-Glyceraldehyde 3-phosphate <=> 3-Phospho-D-glyceroyl phosphate. Reaction R01061 (BO218_05040), as in step 6 of module M00001.
Step 5: 3-Phospho-D-glyceroyl phosphate <=> 3-Phospho-D-glycerate. Reaction R01512 (BO218_05035), as in step 7 of module M00001.

Molybdenum cofactor biosynthesis, GTP => molybdenum cofactor (module M00880, partly present)
Step 1: GTP <=> (8S)-3',8-Cyclo-7,8-dihydroguanosine 5'-triphosphate. GTP + S-Adenosyl-L-methionine + Reduced acceptor <=> (8S)-3',8-Cyclo-7,8-dihydroguanosine 5'-triphosphate + 5'-Deoxyadenosine + L-Methionine + Acceptor (R09394, EC 4.1.99.22). Catalysed by GTP 3',8-cyclase: BO218_06540.
Step 2: (8S)-3',8-Cyclo-7,8-dihydroguanosine 5'-triphosphate <=> Precursor Z. (8S)-3',8-Cyclo-7,8-dihydroguanosine 5'-triphosphate + H2O <=> Precursor Z + Diphosphate (R11372, EC 4.6.1.17). Catalysed by cyclic pyranopterin monophosphate synthase: BO218_06600.
Step 3: Precursor Z <=> Molybdopterin. Precursor Z + 2 Thiocarboxy-[sulfur-carrier protein] <=> Molybdopterin + 2 Sulfur-carrier protein (R09395, EC 2.8.1.12). Catalysed by molybdopterin synthase catalytic subunit: BO218_06610.
Step 4: Molybdopterin <=> Adenylated molybdopterin. Reaction R09726. No gene is listed for this step.
Step 5: Adenylated molybdopterin <=> Molybdoenzyme molybdenum cofactor. Adenylated molybdopterin + Molybdate <=> Molybdoenzyme molybdenum cofactor + AMP + H2O (R09735, EC 2.10.1.1). Catalysed by molybdopterin molybdotransferase: BO218_06595.

Proline metabolism (module M00972, partly present)
Step 1: L-Ornithine <=> L-Glutamate 5-semialdehyde. L-Ornithine + 2-Oxoglutarate <=> L-Glutamate 5-semialdehyde + L-Glutamate (R00667, EC 2.6.1.13). Catalysed by ornithine--oxo-acid transaminase: BO218_08495.
Step 2: L-Glutamate 5-semialdehyde <=> (S)-1-Pyrroline-5-carboxylate. L-Glutamate 5-semialdehyde <=> (S)-1-Pyrroline-5-carboxylate + H2O (R03314). Non-enzymatic.
Step 3: (S)-1-Pyrroline-5-carboxylate <=> L-Proline. L-Proline + NAD+ <=> (S)-1-Pyrroline-5-carboxylate + NADH + H+ (R01248, EC 1.5.1.2). Catalysed by pyrroline-5-carboxylate reductase: BO218_07210. Alternatively: Reaction R01251 (BO218_07210), as in step 4 of module M00015.
Step 4: L-Proline <=> (S)-1-Pyrroline-5-carboxylate. Reaction R01253 (BO218_08520), as in step 1 of module M00970.

Adenine ribonucleotide degradation, AMP => Urate (module M00958, partly present)
Step 1: AMP <=> IMP. Reaction R00181. No gene is listed for this step.
Step 2: IMP <=> Inosine. IMP + H2O <=> Inosine + Orthophosphate (R01126, EC 3.1.3.5). Catalysed by 5'-nucleotidase: BO218_02900, BO218_08600; 5'-nucleotidase: BO218_08985.
Step 3: From the substrate of step 1: AMP <=> Adenosine. AMP + H2O <=> Adenosine + Orthophosphate (R00183, EC 3.1.3.5). Catalysed by 5'-nucleotidase: BO218_02900, BO218_08600; 5'-nucleotidase: BO218_08985.
Step 4: Adenosine <=> Inosine. Adenosine + H2O <=> Inosine + Ammonia (R01560, EC 3.5.4.4). Catalysed by adenosine deaminase: BO218_14810.
